cochliobolus_maize_leaf_community (niazchebuet/mazie_CH): Phenylalanine metabolism (part 1 of 2)
Organism: an organism or community that the file does not name
68 reactions and 122 genes.
The model file names no subsystems; reactions are grouped by the subsystem or pathway that their identifiers have in BiGG, VMH, KEGG or MetaCyc, so a group may be only a fragment of its pathway.

reaction | equation | compartment | EC | gene rule | PMID
L-phenylalanine pyruvate aminotransferase | Phenyl-Pyruvate + L-Alanine -> Pyruvate + L-Phenylalanine | cytosol | - | GRMZM2G127308 or GRMZM2G127160 or GRMZM2G127308 or GRMZM2G141810 or GRMZM2G127308 or GRMZM2G066345 or GRMZM2G127160 or GRMZM2G141810 or GRMZM2G127160 or GRMZM2G066345 or GRMZM2G141810 or GRMZM2G066345 | -
L-Phenylalanine oxygen 2-oxidoreductase (decarboxylating) | L-Phenylalanine + Oxygen <-> 2-Phenylacetamide + H2O + CO2 | cytosol | - | - | -
L-phenylalanine ammonia-lyase (trans-cinnamate-forming) | L-Phenylalanine -> Ammonia + Trans-Cinnamate | cytosol | - | pal1 or GRMZM2G029048 or pal1 or GRMZM2G170692 or pal1 or GRMZM2G160541 or pal1 or GRMZM2G081582 or pal1 or GRMZM2G063917 or pal1 or GRMZM2G118345 or pal1 or GRMZM2G441347 or GRMZM2G029048 or GRMZM2G170692 or GRMZM2G029048 or GRMZM2G160541 or GRMZM2G029048 or GRMZM2G081582 or GRMZM2G029048 or GRMZM2G063917 or GRMZM2G029048 or GRMZM2G118345 or GRMZM2G029048 or GRMZM2G441347 or GRMZM2G170692 or GRMZM2G160541 or GRMZM2G170692 or GRMZM2G081582 or GRMZM2G170692 or GRMZM2G063917 or GRMZM2G170692 or GRMZM2G118345 or GRMZM2G170692 or GRMZM2G441347 or GRMZM2G160541 or GRMZM2G081582 or GRMZM2G160541 or GRMZM2G063917 or GRMZM2G160541 or GRMZM2G118345 or GRMZM2G160541 or GRMZM2G441347 or GRMZM2G081582 or GRMZM2G063917 or GRMZM2G081582 or GRMZM2G118345 or GRMZM2G081582 or GRMZM2G441347 or GRMZM2G063917 or GRMZM2G118345 or GRMZM2G063917 or GRMZM2G441347 or GRMZM2G118345 or GRMZM2G441347 or GRMZM2G170692 | -
L-phenylalanine pyruvate aminotransferase | Phenyl-Pyruvate + L-Alanine -> Pyruvate + L-Phenylalanine | mitochondrion | - | GRMZM2G127308 or GRMZM2G127160 or GRMZM2G127308 or GRMZM2G141810 or GRMZM2G127308 or GRMZM2G066345 or GRMZM2G127160 or GRMZM2G141810 or GRMZM2G127160 or GRMZM2G066345 or GRMZM2G141810 or GRMZM2G066345 | -
L-Phenylalanine oxygen 2-oxidoreductase (decarboxylating) | L-Phenylalanine + Oxygen <-> 2-Phenylacetamide + H2O + CO2 | mitochondrion | - | - | -
L-phenylalanine pyruvate aminotransferase | Phenyl-Pyruvate + L-Alanine -> Pyruvate + L-Phenylalanine | compartment p | - | GRMZM2G127308 or GRMZM2G127160 or GRMZM2G127308 or GRMZM2G141810 or GRMZM2G127308 or GRMZM2G066345 or GRMZM2G127160 or GRMZM2G141810 or GRMZM2G127160 or GRMZM2G066345 or GRMZM2G141810 or GRMZM2G066345 | -
L-Phenylalanine oxygen 2-oxidoreductase (decarboxylating) | L-Phenylalanine + Oxygen <-> 2-Phenylacetamide + H2O + CO2 | compartment p | - | - | -
L-phenylalanine pyruvate aminotransferase | Phenyl-Pyruvate + L-Alanine -> Pyruvate + L-Phenylalanine | compartment x | - | GRMZM2G127308 or GRMZM2G127160 or GRMZM2G127308 or GRMZM2G141810 or GRMZM2G127308 or GRMZM2G066345 or GRMZM2G127160 or GRMZM2G141810 or GRMZM2G127160 or GRMZM2G066345 or GRMZM2G141810 or GRMZM2G066345 | -
L-Phenylalanine oxygen 2-oxidoreductase (decarboxylating) | L-Phenylalanine + Oxygen <-> 2-Phenylacetamide + H2O + CO2 | compartment x | - | - | -
L-phenylalanine pyruvate aminotransferase | Phenyl-Pyruvate + L-Alanine -> Pyruvate + L-Phenylalanine | d | - | GRMZM2G127308 or GRMZM2G127160 or GRMZM2G127308 or GRMZM2G141810 or GRMZM2G127308 or GRMZM2G066345 or GRMZM2G127160 or GRMZM2G141810 or GRMZM2G127160 or GRMZM2G066345 or GRMZM2G141810 or GRMZM2G066345 | -
L-phenylalanine ammonia-lyase (trans-cinnamate-forming) | L-Phenylalanine -> Ammonia + Trans-Cinnamate | d | - | pal1 or GRMZM2G029048 or pal1 or GRMZM2G170692 or pal1 or GRMZM2G160541 or pal1 or GRMZM2G081582 or pal1 or GRMZM2G063917 or pal1 or GRMZM2G118345 or pal1 or GRMZM2G441347 or GRMZM2G029048 or GRMZM2G170692 or GRMZM2G029048 or GRMZM2G160541 or GRMZM2G029048 or GRMZM2G081582 or GRMZM2G029048 or GRMZM2G063917 or GRMZM2G029048 or GRMZM2G118345 or GRMZM2G029048 or GRMZM2G441347 or GRMZM2G170692 or GRMZM2G160541 or GRMZM2G170692 or GRMZM2G081582 or GRMZM2G170692 or GRMZM2G063917 or GRMZM2G170692 or GRMZM2G118345 or GRMZM2G170692 or GRMZM2G441347 or GRMZM2G160541 or GRMZM2G081582 or GRMZM2G160541 or GRMZM2G063917 or GRMZM2G160541 or GRMZM2G118345 or GRMZM2G160541 or GRMZM2G441347 or GRMZM2G081582 or GRMZM2G063917 or GRMZM2G081582 or GRMZM2G118345 or GRMZM2G081582 or GRMZM2G441347 or GRMZM2G063917 or GRMZM2G118345 or GRMZM2G063917 or GRMZM2G441347 or GRMZM2G118345 or GRMZM2G441347 or GRMZM2G170692 | -
L-phenylalanine pyruvate aminotransferase | Phenyl-Pyruvate + L-Alanine -> L-Phenylalanine + Pyruvate | nucleus | - | GRMZM2G127308 or GRMZM2G127160 or GRMZM2G127308 or GRMZM2G141810 or GRMZM2G127308 or GRMZM2G066345 or GRMZM2G127160 or GRMZM2G141810 or GRMZM2G127160 or GRMZM2G066345 or GRMZM2G141810 or GRMZM2G066345 | -
L-phenylalanine pyruvate aminotransferase | Phenyl-Pyruvate + L-Alanine -> Pyruvate + L-Phenylalanine | q | - | GRMZM2G127308 or GRMZM2G127160 or GRMZM2G127308 or GRMZM2G141810 or GRMZM2G127308 or GRMZM2G066345 or GRMZM2G127160 or GRMZM2G141810 or GRMZM2G127160 or GRMZM2G066345 or GRMZM2G141810 or GRMZM2G066345 | -
L-Phenylalanine oxygen 2-oxidoreductase (decarboxylating) | Oxygen + L-Phenylalanine <-> 2-Phenylacetamide + H2O + CO2 | q | - | - | -
L-phenylalanine carboxy-lyase (phenylethylamine-forming) | L-Phenylalanine -> Phenethylamine + CO2 | q | - | GRMZM2G108514 or GRMZM2G451314 or AC217811.3_FGP002 or GRMZM2G451314 or AC217811.3_FGP003 or AC217811.3_FGP002 or AC217811.3_FGP003 | -
Phenethylamine oxygen oxidoreductase (deaminating) | H2O + Oxygen + Phenethylamine -> Hydrogen Peroxide + Ammonia + Phenylacetaldehyde | q | - | GRMZM2G147884 or GRMZM2G359298 or GRMZM2G042660 or GRMZM2G145204 or GRMZM2G009114 or GRMZM2G173729 or AC186500.3_FGP001 or GRMZM2G139028 or AC197757.3_FGP003 or GRMZM2G430115 or GRMZM2G473915 | -
Phenylacetaldehyde NAD+ oxidoreductase | H2O + NAD + Phenylacetaldehyde <-> Phenylacetic Acid + NADH + H+ | q | - | GRMZM2G071021 or GRMZM2G118800 | -
rxn03783 | NADH + H+ + Oxygen + Phenylacetic Acid <-> H2O + NAD + 2-Hydroxyphenylacetate | q | - | GRMZM2G141383 | -
Phenylethylalcohol NAD+ oxidoreductase | NADH + H+ + Phenylacetaldehyde -> NAD + Phenylethyl Alcohol | q | - | GRMZM2G070279 or GRMZM2G002304 or GRMZM2G070279 or GRMZM2G344911 or GRMZM2G070279 or GRMZM2G445384 or GRMZM2G070279 or GRMZM2G018251 or GRMZM2G070279 or GRMZM2G316789 or GRMZM2G070279 or GRMZM2G374313 or GRMZM2G070279 or GRMZM2G097981 or GRMZM2G070279 or GRMZM2G000586 or GRMZM2G070279 or GRMZM2G403313 or GRMZM2G070279 or GRMZM2G152258 or GRMZM2G070279 or GRMZM2G358051 or GRMZM2G070279 or GRMZM2G135277 or GRMZM2G070279 or GRMZM2G118183 or GRMZM2G070279 or GRMZM2G416110 or GRMZM2G070279 or GRMZM2G099696 or GRMZM2G070279 or GRMZM2G025243 or GRMZM2G070279 or GRMZM2G059361 or GRMZM2G070279 or GRMZM5G853065 or GRMZM2G070279 or GRMZM2G141256 or GRMZM2G070279 or GRMZM2G128577 or GRMZM2G070279 or GRMZM2G308351 or GRMZM2G070279 or GRMZM2G109743 or GRMZM2G070279 or GRMZM2G053958 or GRMZM2G070279 or GRMZM2G147191 or GRMZM2G070279 or GRMZM2G076981 or GRMZM2G070279 or GRMZM2G006119 or GRMZM2G070279 or GRMZM2G025885 or GRMZM2G070279 or GRMZM2G018037 or GRMZM2G070279 or GRMZM2G041694 or GRMZM2G070279 or sca1 or GRMZM2G070279 or gpm720 or GRMZM2G070279 or GRMZM2G043602 or GRMZM2G070279 or GRMZM2G128146 or GRMZM2G070279 or gl8 or GRMZM2G070279 or fdh1 or GRMZM2G070279 or adh2 or GRMZM2G070279 or GRMZM2G047800 or GRMZM2G070279 or GRMZM2G087323 or GRMZM2G070279 or GRMZM2G149272 or GRMZM2G070279 or GRMZM2G005107 or GRMZM2G070279 or GRMZM2G065171 or GRMZM2G070279 or GRMZM2G108338 or GRMZM2G070279 or GRMZM2G351023 or GRMZM2G070279 or GRMZM2G069523 or GRMZM2G070279 or GRMZM2G003692 or GRMZM2G070279 or GRMZM2G308463 or GRMZM2G070279 or GRMZM2G066840 or GRMZM2G070279 or GRMZM2G154007 or GRMZM2G070279 or GRMZM2G397055 or GRMZM2G070279 or GRMZM2G141799 or GRMZM2G070279 or ts2 or GRMZM2G070279 or GRMZM2G464885 or GRMZM2G070279 or GRMZM2G152981 or GRMZM2G070279 or GRMZM2G152975 or GRMZM2G070279 or GRMZM2G115442 or GRMZM2G070279 or adh1 or GRMZM2G070279 or GRMZM2G156739 or GRMZM2G002304 or GRMZM2G344911 or GRMZM2G002304 or GRMZM2G445384 or GRMZM2G002304 or GRMZM2G018251 or GRMZM2G002304 or GRMZM2G316789 or GRMZM2G002304 or GRMZM2G374313 or GRMZM2G002304 or GRMZM2G097981 or GRMZM2G002304 or GRMZM2G000586 or GRMZM2G002304 or GRMZM2G403313 or GRMZM2G002304 or GRMZM2G152258 or GRMZM2G002304 or GRMZM2G358051 or GRMZM2G002304 or GRMZM2G135277 or GRMZM2G002304 or GRMZM2G118183 or GRMZM2G002304 or GRMZM2G416110 or GRMZM2G002304 or GRMZM2G099696 or GRMZM2G002304 or GRMZM2G025243 or GRMZM2G002304 or GRMZM2G059361 or GRMZM2G002304 or GRMZM5G853065 or GRMZM2G002304 or GRMZM2G141256 or GRMZM2G002304 or GRMZM2G128577 or GRMZM2G002304 or GRMZM2G308351 or GRMZM2G002304 or GRMZM2G109743 or GRMZM2G002304 or GRMZM2G053958 or GRMZM2G002304 or GRMZM2G147191 or GRMZM2G002304 or GRMZM2G076981 or GRMZM2G002304 or GRMZM2G006119 or GRMZM2G002304 or GRMZM2G025885 or GRMZM2G002304 or GRMZM2G018037 or GRMZM2G002304 or GRMZM2G041694 or GRMZM2G002304 or sca1 or GRMZM2G002304 or gpm720 or GRMZM2G002304 or GRMZM2G043602 or GRMZM2G002304 or GRMZM2G128146 or GRMZM2G002304 or gl8 or GRMZM2G002304 or fdh1 or GRMZM2G002304 or adh2 or GRMZM2G002304 or GRMZM2G047800 or GRMZM2G002304 or GRMZM2G087323 or GRMZM2G002304 or GRMZM2G149272 or GRMZM2G002304 or GRMZM2G005107 or GRMZM2G002304 or GRMZM2G065171 or GRMZM2G002304 or GRMZM2G108338 or GRMZM2G002304 or GRMZM2G351023 or GRMZM2G002304 or GRMZM2G069523 or GRMZM2G002304 or GRMZM2G003692 or GRMZM2G002304 or GRMZM2G308463 or GRMZM2G002304 or GRMZM2G066840 or GRMZM2G002304 or GRMZM2G154007 or GRMZM2G002304 or GRMZM2G397055 or GRMZM2G002304 or GRMZM2G141799 or GRMZM2G002304 or ts2 or GRMZM2G002304 or GRMZM2G464885 or GRMZM2G002304 or GRMZM2G152981 or GRMZM2G002304 or GRMZM2G152975 or GRMZM2G002304 or GRMZM2G115442 or GRMZM2G002304 or adh1 or GRMZM2G002304 or GRMZM2G156739 or GRMZM2G344911 or GRMZM2G445384 or GRMZM2G344911 or GRMZM2G018251 or GRMZM2G344911 or GRMZM2G316789 or GRMZM2G344911 or GRMZM2G374313 or GRMZM2G344911 or GRMZM2G097981 or GRMZM2G344911 or GRMZM2G000586 or GRMZM2G344911 or GRMZM2G403313 or GRMZM2G344911 or GRMZM2G152258 or GRMZM2G344911 or GRMZM2G358051 or GRMZM2G344911 or GRMZM2G135277 or GRMZM2G344911 or GRMZM2G118183 or GRMZM2G344911 or GRMZM2G416110 or GRMZM2G344911 or GRMZM2G099696 or GRMZM2G344911 or GRMZM2G025243 or GRMZM2G344911 or GRMZM2G059361 or GRMZM2G344911 or GRMZM5G853065 or GRMZM2G344911 or GRMZM2G141256 or GRMZM2G344911 or GRMZM2G128577 or GRMZM2G344911 or GRMZM2G308351 or GRMZM2G344911 or GRMZM2G109743 or GRMZM2G344911 or GRMZM2G053958 or GRMZM2G344911 or GRMZM2G147191 or GRMZM2G344911 or GRMZM2G076981 or GRMZM2G344911 or GRMZM2G006119 or GRMZM2G344911 or GRMZM2G025885 or GRMZM2G344911 or GRMZM2G018037 or GRMZM2G344911 or GRMZM2G041694 or GRMZM2G344911 or sca1 or GRMZM2G344911 or gpm720 or GRMZM2G344911 or GRMZM2G043602 or GRMZM2G344911 or GRMZM2G128146 or GRMZM2G344911 or gl8 or GRMZM2G344911 or fdh1 or GRMZM2G344911 or adh2 or GRMZM2G344911 or GRMZM2G047800 or GRMZM2G344911 or GRMZM2G087323 or GRMZM2G344911 or GRMZM2G149272 or GRMZM2G344911 or GRMZM2G005107 or GRMZM2G344911 or GRMZM2G065171 or GRMZM2G344911 or GRMZM2G108338 or GRMZM2G344911 or GRMZM2G351023 or GRMZM2G344911 or GRMZM2G069523 or GRMZM2G344911 or GRMZM2G003692 or GRMZM2G344911 or GRMZM2G308463 or GRMZM2G344911 or GRMZM2G066840 or GRMZM2G344911 or GRMZM2G154007 or GRMZM2G344911 or GRMZM2G397055 or GRMZM2G344911 or GRMZM2G141799 or GRMZM2G344911 or ts2 or GRMZM2G344911 or GRMZM2G464885 or GRMZM2G344911 or GRMZM2G152981 or GRMZM2G344911 or GRMZM2G152975 or GRMZM2G344911 or GRMZM2G115442 or GRMZM2G344911 or adh1 or GRMZM2G344911 or GRMZM2G156739 or GRMZM2G445384 or GRMZM2G018251 or GRMZM2G445384 or GRMZM2G316789 or GRMZM2G445384 or GRMZM2G374313 or GRMZM2G445384 or GRMZM2G097981 or GRMZM2G445384 or GRMZM2G000586 or GRMZM2G445384 or GRMZM2G403313 or GRMZM2G445384 or GRMZM2G152258 or GRMZM2G445384 or GRMZM2G358051 or GRMZM2G445384 or GRMZM2G135277 or GRMZM2G445384 or GRMZM2G118183 or GRMZM2G445384 or GRMZM2G416110 or GRMZM2G445384 or GRMZM2G099696 or GRMZM2G445384 or GRMZM2G025243 or GRMZM2G445384 or GRMZM2G059361 or GRMZM2G445384 or GRMZM5G853065 or GRMZM2G445384 or GRMZM2G141256 or GRMZM2G445384 or GRMZM2G128577 or GRMZM2G445384 or GRMZM2G308351 or GRMZM2G445384 or GRMZM2G109743 or GRMZM2G445384 or GRMZM2G053958 or GRMZM2G445384 or GRMZM2G147191 or GRMZM2G445384 or GRMZM2G076981 or GRMZM2G445384 or GRMZM2G006119 or GRMZM2G445384 or GRMZM2G025885 or GRMZM2G445384 or GRMZM2G018037 or GRMZM2G445384 or GRMZM2G041694 or GRMZM2G445384 or sca1 or GRMZM2G445384 or gpm720 or GRMZM2G445384 or GRMZM2G043602 or GRMZM2G445384 or GRMZM2G128146 or GRMZM2G445384 or gl8 or GRMZM2G445384 or fdh1 or GRMZM2G445384 or adh2 or GRMZM2G445384 or GRMZM2G047800 or GRMZM2G445384 or GRMZM2G087323 or GRMZM2G445384 or GRMZM2G149272 or GRMZM2G445384 or GRMZM2G005107 or GRMZM2G445384 or GRMZM2G065171 or GRMZM2G445384 or GRMZM2G108338 or GRMZM2G445384 or GRMZM2G351023 or GRMZM2G445384 or GRMZM2G069523 or GRMZM2G445384 or GRMZM2G003692 or GRMZM2G445384 or GRMZM2G308463 or GRMZM2G445384 or GRMZM2G066840 or GRMZM2G445384 or GRMZM2G154007 or GRMZM2G445384 or GRMZM2G397055 or GRMZM2G445384 or GRMZM2G141799 or GRMZM2G445384 or ts2 or GRMZM2G445384 or GRMZM2G464885 or GRMZM2G445384 or GRMZM2G152981 or GRMZM2G445384 or GRMZM2G152975 or GRMZM2G445384 or GRMZM2G115442 or GRMZM2G445384 or adh1 or GRMZM2G445384 or GRMZM2G156739 or GRMZM2G018251 or GRMZM2G316789 or GRMZM2G018251 or GRMZM2G374313 or GRMZM2G018251 or GRMZM2G097981 or GRMZM2G018251 or GRMZM2G000586 or GRMZM2G018251 or GRMZM2G403313 or GRMZM2G018251 or GRMZM2G152258 or GRMZM2G018251 or GRMZM2G358051 or GRMZM2G018251 or GRMZM2G135277 or GRMZM2G018251 or GRMZM2G118183 or GRMZM2G018251 or GRMZM2G416110 or GRMZM2G018251 or GRMZM2G099696 or GRMZM2G018251 or GRMZM2G025243 or GRMZM2G018251 or GRMZM2G059361 or GRMZM2G018251 or GRMZM5G853065 or GRMZM2G018251 or GRMZM2G141256 or GRMZM2G018251 or GRMZM2G128577 or GRMZM2G018251 or GRMZM2G308351 or GRMZM2G018251 or GRMZM2G109743 or GRMZM2G018251 or GRMZM2G053958 or GRMZM2G018251 or GRMZM2G147191 or GRMZM2G018251 or GRMZM2G076981 or GRMZM2G018251 or GRMZM2G006119 or GRMZM2G018251 or GRMZM2G025885 or GRMZM2G018251 or GRMZM2G018037 or GRMZM2G018251 or GRMZM2G041694 or GRMZM2G018251 or sca1 or GRMZM2G018251 or gpm720 or GRMZM2G018251 or GRMZM2G043602 or GRMZM2G018251 or GRMZM2G128146 or GRMZM2G018251 or gl8 or GRMZM2G018251 or fdh1 or GRMZM2G018251 or adh2 or GRMZM2G018251 or GRMZM2G047800 or GRMZM2G018251 or GRMZM2G087323 or GRMZM2G018251 or GRMZM2G149272 or GRMZM2G018251 or GRMZM2G005107 or GRMZM2G018251 or GRMZM2G065171 or GRMZM2G018251 or GRMZM2G108338 or GRMZM2G018251 or GRMZM2G351023 or GRMZM2G018251 or GRMZM2G069523 or GRMZM2G018251 or GRMZM2G003692 or GRMZM2G018251 or GRMZM2G308463 or GRMZM2G018251 or GRMZM2G066840 or GRMZM2G018251 or GRMZM2G154007 or GRMZM2G018251 or GRMZM2G397055 or GRMZM2G018251 or GRMZM2G141799 or GRMZM2G018251 or ts2 or GRMZM2G018251 or GRMZM2G464885 or GRMZM2G018251 or GRMZM2G152981 or GRMZM2G018251 or GRMZM2G152975 or GRMZM2G018251 or GRMZM2G115442 or GRMZM2G018251 or adh1 or GRMZM2G018251 or GRMZM2G156739 or GRMZM2G316789 or GRMZM2G374313 or GRMZM2G316789 or GRMZM2G097981 or GRMZM2G316789 or GRMZM2G000586 or GRMZM2G316789 or GRMZM2G403313 or GRMZM2G316789 or GRMZM2G152258 or GRMZM2G316789 or GRMZM2G358051 or GRMZM2G316789 or GRMZM2G135277 or GRMZM2G316789 or GRMZM2G118183 or GRMZM2G316789 or GRMZM2G416110 or GRMZM2G316789 or GRMZM2G099696 or GRMZM2G316789 or GRMZM2G025243 or GRMZM2G316789 or GRMZM2G059361 or GRMZM2G316789 or GRMZM5G853065 or GRMZM2G316789 or GRMZM2G141256 or GRMZM2G316789 or GRMZM2G128577 or GRMZM2G316789 or GRMZM2G308351 or GRMZM2G316789 or GRMZM2G109743 or GRMZM2G316789 or GRMZM2G053958 or GRMZM2G316789 or GRMZM2G147191 or GRMZM2G316789 or GRMZM2G076981 or GRMZM2G316789 or GRMZM2G006119 or GRMZM2G316789 or GRMZM2G025885 or GRMZM2G316789 or GRMZM2G018037 or GRMZM2G316789 or GRMZM2G041694 or GRMZM2G316789 or sca1 or GRMZM2G316789 or gpm720 or GRMZM2G316789 or GRMZM2G043602 or GRMZM2G316789 or GRMZM2G128146 or GRMZM2G316789 or gl8 or GRMZM2G316789 or fdh1 or GRMZM2G316789 or adh2 or GRMZM2G316789 or GRMZM2G047800 or GRMZM2G316789 or GRMZM2G087323 or GRMZM2G316789 or GRMZM2G149272 or GRMZM2G316789 or GRMZM2G005107 or GRMZM2G316789 or GRMZM2G065171 or GRMZM2G316789 or GRMZM2G108338 or GRMZM2G316789 or GRMZM2G351023 or GRMZM2G316789 or GRMZM2G069523 or GRMZM2G316789 or GRMZM2G003692 or GRMZM2G316789 or GRMZM2G308463 or GRMZM2G316789 or GRMZM2G066840 or GRMZM2G316789 or GRMZM2G154007 or GRMZM2G316789 or GRMZM2G397055 or GRMZM2G316789 or GRMZM2G141799 or GRMZM2G316789 or ts2 or GRMZM2G316789 or GRMZM2G464885 or GRMZM2G316789 or GRMZM2G152981 or GRMZM2G316789 or GRMZM2G152975 or GRMZM2G316789 or GRMZM2G115442 or GRMZM2G316789 or adh1 or GRMZM2G316789 or GRMZM2G156739 or GRMZM2G374313 or GRMZM2G097981 or GRMZM2G374313 or GRMZM2G000586 or GRMZM2G374313 or GRMZM2G403313 or GRMZM2G374313 or GRMZM2G152258 or GRMZM2G374313 or GRMZM2G358051 or GRMZM2G374313 or GRMZM2G135277 or GRMZM2G374313 or GRMZM2G118183 or GRMZM2G374313 or GRMZM2G416110 or GRMZM2G374313 or GRMZM2G099696 or GRMZM2G374313 or GRMZM2G025243 or GRMZM2G374313 or GRMZM2G059361 or GRMZM2G374313 or GRMZM5G853065 or GRMZM2G374313 or GRMZM2G141256 or GRMZM2G374313 or GRMZM2G128577 or GRMZM2G374313 or GRMZM2G308351 or GRMZM2G374313 or GRMZM2G109743 or GRMZM2G374313 or GRMZM2G053958 or GRMZM2G374313 or GRMZM2G147191 or GRMZM2G374313 or GRMZM2G076981 or GRMZM2G374313 or GRMZM2G006119 or GRMZM2G374313 or GRMZM2G025885 or GRMZM2G374313 or GRMZM2G018037 or GRMZM2G374313 or GRMZM2G041694 or GRMZM2G374313 or sca1 or GRMZM2G374313 or gpm720 or GRMZM2G374313 or GRMZM2G043602 or GRMZM2G374313 or GRMZM2G128146 or GRMZM2G374313 or gl8 or GRMZM2G374313 or fdh1 or GRMZM2G374313 or adh2 or GRMZM2G374313 or GRMZM2G047800 or GRMZM2G374313 or GRMZM2G087323 or GRMZM2G374313 or GRMZM2G149272 or GRMZM2G374313 or GRMZM2G005107 or GRMZM2G374313 or GRMZM2G065171 or GRMZM2G374313 or GRMZM2G108338 or GRMZM2G374313 or GRMZM2G351023 or GRMZM2G374313 or GRMZM2G069523 or GRMZM2G374313 or GRMZM2G003692 or GRMZM2G374313 or GRMZM2G308463 or GRMZM2G374313 or GRMZM2G066840 or GRMZM2G374313 or GRMZM2G154007 or GRMZM2G374313 or GRMZM2G397055 or GRMZM2G374313 or GRMZM2G141799 or GRMZM2G374313 or ts2 or GRMZM2G374313 or GRMZM2G464885 or GRMZM2G374313 or GRMZM2G152981 or GRMZM2G374313 or GRMZM2G152975 or GRMZM2G374313 or GRMZM2G115442 or GRMZM2G374313 or adh1 or GRMZM2G374313 or GRMZM2G156739 or GRMZM2G097981 or GRMZM2G000586 or GRMZM2G097981 or GRMZM2G403313 or GRMZM2G097981 or GRMZM2G152258 or GRMZM2G097981 or GRMZM2G358051 or GRMZM2G097981 or GRMZM2G135277 or GRMZM2G097981 or GRMZM2G118183 or GRMZM2G097981 or GRMZM2G416110 or GRMZM2G097981 or GRMZM2G099696 or GRMZM2G097981 or GRMZM2G025243 or GRMZM2G097981 or GRMZM2G059361 or GRMZM2G097981 or GRMZM5G853065 or GRMZM2G097981 or GRMZM2G141256 or GRMZM2G097981 or GRMZM2G128577 or GRMZM2G097981 or GRMZM2G308351 or GRMZM2G097981 or GRMZM2G109743 or GRMZM2G097981 or GRMZM2G053958 or GRMZM2G097981 or GRMZM2G147191 or GRMZM2G097981 or GRMZM2G076981 or GRMZM2G097981 or GRMZM2G006119 or GRMZM2G097981 or GRMZM2G025885 or GRMZM2G097981 or GRMZM2G018037 or GRMZM2G097981 or GRMZM2G041694 or GRMZM2G097981 or sca1 or GRMZM2G097981 or gpm720 or GRMZM2G097981 or GRMZM2G043602 or GRMZM2G097981 or GRMZM2G128146 or GRMZM2G097981 or gl8 or GRMZM2G097981 or fdh1 or GRMZM2G097981 or adh2 or GRMZM2G097981 or GRMZM2G047800 or GRMZM2G097981 or GRMZM2G087323 or GRMZM2G097981 or GRMZM2G149272 or GRMZM2G097981 or GRMZM2G005107 or GRMZM2G097981 or GRMZM2G065171 or GRMZM2G097981 or GRMZM2G108338 or GRMZM2G097981 or GRMZM2G351023 or GRMZM2G097981 or GRMZM2G069523 or GRMZM2G097981 or GRMZM2G003692 or GRMZM2G097981 or GRMZM2G308463 or GRMZM2G097981 or GRMZM2G066840 or GRMZM2G097981 or GRMZM2G154007 or GRMZM2G097981 or GRMZM2G397055 or GRMZM2G097981 or GRMZM2G141799 or GRMZM2G097981 or ts2 or GRMZM2G097981 or GRMZM2G464885 or GRMZM2G097981 or GRMZM2G152981 or GRMZM2G097981 or GRMZM2G152975 or GRMZM2G097981 or GRMZM2G115442 or GRMZM2G097981 or adh1 or GRMZM2G097981 or GRMZM2G156739 or GRMZM2G000586 or GRMZM2G403313 or GRMZM2G000586 or GRMZM2G152258 or GRMZM2G000586 or GRMZM2G358051 or GRMZM2G000586 or GRMZM2G135277 or GRMZM2G000586 or GRMZM2G118183 or GRMZM2G000586 or GRMZM2G416110 or GRMZM2G000586 or GRMZM2G099696 or GRMZM2G000586 or GRMZM2G025243 or GRMZM2G000586 or GRMZM2G059361 or GRMZM2G000586 or GRMZM5G853065 or GRMZM2G000586 or GRMZM2G141256 or GRMZM2G000586 or GRMZM2G128577 or GRMZM2G000586 or GRMZM2G308351 or GRMZM2G000586 or GRMZM2G109743 or GRMZM2G000586 or GRMZM2G053958 or GRMZM2G000586 or GRMZM2G147191 or GRMZM2G000586 or GRMZM2G076981 or GRMZM2G000586 or GRMZM2G006119 or GRMZM2G000586 or GRMZM2G025885 or GRMZM2G000586 or GRMZM2G018037 or GRMZM2G000586 or GRMZM2G041694 or GRMZM2G000586 or sca1 or GRMZM2G000586 or gpm720 or GRMZM2G000586 or GRMZM2G043602 or GRMZM2G000586 or GRMZM2G128146 or GRMZM2G000586 or gl8 or GRMZM2G000586 or fdh1 or GRMZM2G000586 or adh2 or GRMZM2G000586 or GRMZM2G047800 or GRMZM2G000586 or GRMZM2G087323 or GRMZM2G000586 or GRMZM2G149272 or GRMZM2G000586 or GRMZM2G005107 or GRMZM2G000586 or GRMZM2G065171 or GRMZM2G000586 or GRMZM2G108338 or GRMZM2G000586 or GRMZM2G351023 or GRMZM2G000586 or GRMZM2G069523 or GRMZM2G000586 or GRMZM2G003692 or GRMZM2G000586 or GRMZM2G308463 or GRMZM2G000586 or GRMZM2G066840 or GRMZM2G000586 or GRMZM2G154007 or GRMZM2G000586 or GRMZM2G397055 or GRMZM2G000586 or GRMZM2G141799 or GRMZM2G000586 or ts2 or GRMZM2G000586 or GRMZM2G464885 or GRMZM2G000586 or GRMZM2G152981 or GRMZM2G000586 or GRMZM2G152975 or GRMZM2G000586 or GRMZM2G115442 or GRMZM2G000586 or adh1 or GRMZM2G000586 or GRMZM2G156739 or GRMZM2G403313 or GRMZM2G152258 or GRMZM2G403313 or GRMZM2G358051 or GRMZM2G403313 or GRMZM2G135277 or GRMZM2G403313 or GRMZM2G118183 or GRMZM2G403313 or GRMZM2G416110 or GRMZM2G403313 or GRMZM2G099696 or GRMZM2G403313 or GRMZM2G025243 or GRMZM2G403313 or GRMZM2G059361 or GRMZM2G403313 or GRMZM5G853065 or GRMZM2G403313 or GRMZM2G141256 or GRMZM2G403313 or GRMZM2G128577 or GRMZM2G403313 or GRMZM2G308351 or GRMZM2G403313 or GRMZM2G109743 or GRMZM2G403313 or GRMZM2G053958 or GRMZM2G403313 or GRMZM2G147191 or GRMZM2G403313 or GRMZM2G076981 or GRMZM2G403313 or GRMZM2G006119 or GRMZM2G403313 or GRMZM2G025885 or GRMZM2G403313 or GRMZM2G018037 or GRMZM2G403313 or GRMZM2G041694 or GRMZM2G403313 or sca1 or GRMZM2G403313 or gpm720 or GRMZM2G403313 or GRMZM2G043602 or GRMZM2G403313 or GRMZM2G128146 or GRMZM2G403313 or gl8 or GRMZM2G403313 or fdh1 or GRMZM2G403313 or adh2 or GRMZM2G403313 or GRMZM2G047800 or GRMZM2G403313 or GRMZM2G087323 or GRMZM2G403313 or GRMZM2G149272 or GRMZM2G403313 or GRMZM2G005107 or GRMZM2G403313 or GRMZM2G065171 or GRMZM2G403313 or GRMZM2G108338 or GRMZM2G403313 or GRMZM2G351023 or GRMZM2G403313 or GRMZM2G069523 or GRMZM2G403313 or GRMZM2G003692 or GRMZM2G403313 or GRMZM2G308463 or GRMZM2G403313 or GRMZM2G066840 or GRMZM2G403313 or GRMZM2G154007 or GRMZM2G403313 or GRMZM2G397055 or GRMZM2G403313 or GRMZM2G141799 or GRMZM2G403313 or ts2 or GRMZM2G403313 or GRMZM2G464885 or GRMZM2G403313 or GRMZM2G152981 or GRMZM2G403313 or GRMZM2G152975 or GRMZM2G403313 or GRMZM2G115442 or GRMZM2G403313 or adh1 or GRMZM2G403313 or GRMZM2G156739 or GRMZM2G152258 or GRMZM2G358051 or GRMZM2G152258 or GRMZM2G135277 or GRMZM2G152258 or GRMZM2G118183 or GRMZM2G152258 or GRMZM2G416110 or GRMZM2G152258 or GRMZM2G099696 or GRMZM2G152258 or GRMZM2G025243 or GRMZM2G152258 or GRMZM2G059361 or GRMZM2G152258 or GRMZM5G853065 or GRMZM2G152258 or GRMZM2G141256 or GRMZM2G152258 or GRMZM2G128577 or GRMZM2G152258 or GRMZM2G308351 or GRMZM2G152258 or GRMZM2G109743 or GRMZM2G152258 or GRMZM2G053958 or GRMZM2G152258 or GRMZM2G147191 or GRMZM2G152258 or GRMZM2G076981 or GRMZM2G152258 or GRMZM2G006119 or GRMZM2G152258 or GRMZM2G025885 or GRMZM2G152258 or GRMZM2G018037 or GRMZM2G152258 or GRMZM2G041694 or GRMZM2G152258 or sca1 or GRMZM2G152258 or gpm720 or GRMZM2G152258 or GRMZM2G043602 or GRMZM2G152258 or GRMZM2G128146 or GRMZM2G152258 or gl8 or GRMZM2G152258 or fdh1 or GRMZM2G152258 or adh2 or GRMZM2G152258 or GRMZM2G047800 or GRMZM2G152258 or GRMZM2G087323 or GRMZM2G152258 or GRMZM2G149272 or GRMZM2G152258 or GRMZM2G005107 or GRMZM2G152258 or GRMZM2G065171 or GRMZM2G152258 or GRMZM2G108338 or GRMZM2G152258 or GRMZM2G351023 or GRMZM2G152258 or GRMZM2G069523 or GRMZM2G152258 or GRMZM2G003692 or GRMZM2G152258 or GRMZM2G308463 or GRMZM2G152258 or GRMZM2G066840 or GRMZM2G152258 or GRMZM2G154007 or GRMZM2G152258 or GRMZM2G397055 or GRMZM2G152258 or GRMZM2G141799 or GRMZM2G152258 or ts2 or GRMZM2G152258 or GRMZM2G464885 or GRMZM2G152258 or GRMZM2G152981 or GRMZM2G152258 or GRMZM2G152975 or GRMZM2G152258 or GRMZM2G115442 or GRMZM2G152258 or adh1 or GRMZM2G152258 or GRMZM2G156739 or GRMZM2G358051 or GRMZM2G135277 or GRMZM2G358051 or GRMZM2G118183 or GRMZM2G358051 or GRMZM2G416110 or GRMZM2G358051 or GRMZM2G099696 or GRMZM2G358051 or GRMZM2G025243 or GRMZM2G358051 or GRMZM2G059361 or GRMZM2G358051 or GRMZM5G853065 or GRMZM2G358051 or GRMZM2G141256 or GRMZM2G358051 or GRMZM2G128577 or GRMZM2G358051 or GRMZM2G308351 or GRMZM2G358051 or GRMZM2G109743 or GRMZM2G358051 or GRMZM2G053958 or GRMZM2G358051 or GRMZM2G147191 or GRMZM2G358051 or GRMZM2G076981 or GRMZM2G358051 or GRMZM2G006119 or GRMZM2G358051 or GRMZM2G025885 or GRMZM2G358051 or GRMZM2G018037 or GRMZM2G358051 or GRMZM2G041694 or GRMZM2G358051 or sca1 or GRMZM2G358051 or gpm720 or GRMZM2G358051 or GRMZM2G043602 or GRMZM2G358051 or GRMZM2G128146 or GRMZM2G358051 or gl8 or GRMZM2G358051 or fdh1 or GRMZM2G358051 or adh2 or GRMZM2G358051 or GRMZM2G047800 or GRMZM2G358051 or GRMZM2G087323 or GRMZM2G358051 or GRMZM2G149272 or GRMZM2G358051 or GRMZM2G005107 or GRMZM2G358051 or GRMZM2G065171 or GRMZM2G358051 or GRMZM2G108338 or GRMZM2G358051 or GRMZM2G351023 or GRMZM2G358051 or GRMZM2G069523 or GRMZM2G358051 or GRMZM2G003692 or GRMZM2G358051 or GRMZM2G308463 or GRMZM2G358051 or GRMZM2G066840 or GRMZM2G358051 or GRMZM2G154007 or GRMZM2G358051 or GRMZM2G397055 or GRMZM2G358051 or GRMZM2G141799 or GRMZM2G358051 or ts2 or GRMZM2G358051 or GRMZM2G464885 or GRMZM2G358051 or GRMZM2G152981 or GRMZM2G358051 or GRMZM2G152975 or GRMZM2G358051 or GRMZM2G115442 or GRMZM2G358051 or adh1 or GRMZM2G358051 or GRMZM2G156739 or GRMZM2G135277 or GRMZM2G118183 or GRMZM2G135277 or GRMZM2G416110 or GRMZM2G135277 or GRMZM2G099696 or GRMZM2G135277 or GRMZM2G025243 or GRMZM2G135277 or GRMZM2G059361 or GRMZM2G135277 or GRMZM5G853065 or GRMZM2G135277 or GRMZM2G141256 or GRMZM2G135277 or GRMZM2G128577 or GRMZM2G135277 or GRMZM2G308351 or GRMZM2G135277 or GRMZM2G109743 or GRMZM2G135277 or GRMZM2G053958 or GRMZM2G135277 or GRMZM2G147191 or GRMZM2G135277 or GRMZM2G076981 or GRMZM2G135277 or GRMZM2G006119 or GRMZM2G135277 or GRMZM2G025885 or GRMZM2G135277 or GRMZM2G018037 or GRMZM2G135277 or GRMZM2G041694 or GRMZM2G135277 or sca1 or GRMZM2G135277 or gpm720 or GRMZM2G135277 or GRMZM2G043602 or GRMZM2G135277 or GRMZM2G128146 or GRMZM2G135277 or gl8 or GRMZM2G135277 or fdh1 or GRMZM2G135277 or adh2 or GRMZM2G135277 or GRMZM2G047800 or GRMZM2G135277 or GRMZM2G087323 or GRMZM2G135277 or GRMZM2G149272 or GRMZM2G135277 or GRMZM2G005107 or GRMZM2G135277 or GRMZM2G065171 or GRMZM2G135277 or GRMZM2G108338 or GRMZM2G135277 or GRMZM2G351023 or GRMZM2G135277 or GRMZM2G069523 or GRMZM2G135277 or GRMZM2G003692 or GRMZM2G135277 or GRMZM2G308463 or GRMZM2G135277 or GRMZM2G066840 or GRMZM2G135277 or GRMZM2G154007 or GRMZM2G135277 or GRMZM2G397055 or GRMZM2G135277 or GRMZM2G141799 or GRMZM2G135277 or ts2 or GRMZM2G135277 or GRMZM2G464885 or GRMZM2G135277 or GRMZM2G152981 or GRMZM2G135277 or GRMZM2G152975 or GRMZM2G135277 or GRMZM2G115442 or GRMZM2G135277 or adh1 or GRMZM2G135277 or GRMZM2G156739 or GRMZM2G118183 or GRMZM2G416110 or GRMZM2G118183 or GRMZM2G099696 or GRMZM2G118183 or GRMZM2G025243 or GRMZM2G118183 or GRMZM2G059361 or GRMZM2G118183 or GRMZM5G853065 or GRMZM2G118183 or GRMZM2G141256 or GRMZM2G118183 or GRMZM2G128577 or GRMZM2G118183 or GRMZM2G308351 or GRMZM2G118183 or GRMZM2G109743 or GRMZM2G118183 or GRMZM2G053958 or GRMZM2G118183 or GRMZM2G147191 or GRMZM2G118183 or GRMZM2G076981 or GRMZM2G118183 or GRMZM2G006119 or GRMZM2G118183 or GRMZM2G025885 or GRMZM2G118183 or GRMZM2G018037 or GRMZM2G118183 or GRMZM2G041694 or GRMZM2G118183 or sca1 or GRMZM2G118183 or gpm720 or GRMZM2G118183 or GRMZM2G043602 or GRMZM2G118183 or GRMZM2G128146 or GRMZM2G118183 or gl8 or GRMZM2G118183 or fdh1 or GRMZM2G118183 or adh2 or GRMZM2G118183 or GRMZM2G047800 or GRMZM2G118183 or GRMZM2G087323 or GRMZM2G118183 or GRMZM2G149272 or GRMZM2G118183 or GRMZM2G005107 or GRMZM2G118183 or GRMZM2G065171 or GRMZM2G118183 or GRMZM2G108338 or GRMZM2G118183 or GRMZM2G351023 or GRMZM2G118183 or GRMZM2G069523 or GRMZM2G118183 or GRMZM2G003692 or GRMZM2G118183 or GRMZM2G308463 or GRMZM2G118183 or GRMZM2G066840 or GRMZM2G118183 or GRMZM2G154007 or GRMZM2G118183 or GRMZM2G397055 or GRMZM2G118183 or GRMZM2G141799 or GRMZM2G118183 or ts2 or GRMZM2G118183 or GRMZM2G464885 or GRMZM2G118183 or GRMZM2G152981 or GRMZM2G118183 or GRMZM2G152975 or GRMZM2G118183 or GRMZM2G115442 or GRMZM2G118183 or adh1 or GRMZM2G118183 or GRMZM2G156739 or GRMZM2G416110 or GRMZM2G099696 or GRMZM2G416110 or GRMZM2G025243 or GRMZM2G416110 or GRMZM2G059361 or GRMZM2G416110 or GRMZM5G853065 or GRMZM2G416110 or GRMZM2G141256 or GRMZM2G416110 or GRMZM2G128577 or GRMZM2G416110 or GRMZM2G308351 or GRMZM2G416110 or GRMZM2G109743 or GRMZM2G416110 or GRMZM2G053958 or GRMZM2G416110 or GRMZM2G147191 or GRMZM2G416110 or GRMZM2G076981 or GRMZM2G416110 or GRMZM2G006119 or GRMZM2G416110 or GRMZM2G025885 or GRMZM2G416110 or GRMZM2G018037 or GRMZM2G416110 or GRMZM2G041694 or GRMZM2G416110 or sca1 or GRMZM2G416110 or gpm720 or GRMZM2G416110 or GRMZM2G043602 or GRMZM2G416110 or GRMZM2G128146 or GRMZM2G416110 or gl8 or GRMZM2G416110 or fdh1 or GRMZM2G416110 or adh2 or GRMZM2G416110 or GRMZM2G047800 or GRMZM2G416110 or GRMZM2G087323 or GRMZM2G416110 or GRMZM2G149272 or GRMZM2G416110 or GRMZM2G005107 or GRMZM2G416110 or GRMZM2G065171 or GRMZM2G416110 or GRMZM2G108338 or GRMZM2G416110 or GRMZM2G351023 or GRMZM2G416110 or GRMZM2G069523 or GRMZM2G416110 or GRMZM2G003692 or GRMZM2G416110 or GRMZM2G308463 or GRMZM2G416110 or GRMZM2G066840 or GRMZM2G416110 or GRMZM2G154007 or GRMZM2G416110 or GRMZM2G397055 or GRMZM2G416110 or GRMZM2G141799 or GRMZM2G416110 or ts2 or GRMZM2G416110 or GRMZM2G464885 or GRMZM2G416110 or GRMZM2G152981 or GRMZM2G416110 or GRMZM2G152975 or GRMZM2G416110 or GRMZM2G115442 or GRMZM2G416110 or adh1 or GRMZM2G416110 or GRMZM2G156739 or GRMZM2G099696 or GRMZM2G025243 or GRMZM2G099696 or GRMZM2G059361 or GRMZM2G099696 or GRMZM5G853065 or GRMZM2G099696 or GRMZM2G141256 or GRMZM2G099696 or GRMZM2G128577 or GRMZM2G099696 or GRMZM2G308351 or GRMZM2G099696 or GRMZM2G109743 or GRMZM2G099696 or GRMZM2G053958 or GRMZM2G099696 or GRMZM2G147191 or GRMZM2G099696 or GRMZM2G076981 or GRMZM2G099696 or GRMZM2G006119 or GRMZM2G099696 or GRMZM2G025885 or GRMZM2G099696 or GRMZM2G018037 or GRMZM2G099696 or GRMZM2G041694 or GRMZM2G099696 or sca1 or GRMZM2G099696 or gpm720 or GRMZM2G099696 or GRMZM2G043602 or GRMZM2G099696 or GRMZM2G128146 or GRMZM2G099696 or gl8 or GRMZM2G099696 or fdh1 or GRMZM2G099696 or adh2 or GRMZM2G099696 or GRMZM2G047800 or GRMZM2G099696 or GRMZM2G087323 or GRMZM2G099696 or GRMZM2G149272 or GRMZM2G099696 or GRMZM2G005107 or GRMZM2G099696 or GRMZM2G065171 or GRMZM2G099696 or GRMZM2G108338 or GRMZM2G099696 or GRMZM2G351023 or GRMZM2G099696 or GRMZM2G069523 or GRMZM2G099696 or GRMZM2G003692 or GRMZM2G099696 or GRMZM2G308463 or GRMZM2G099696 or GRMZM2G066840 or GRMZM2G099696 or GRMZM2G154007 or GRMZM2G099696 or GRMZM2G397055 or GRMZM2G099696 or GRMZM2G141799 or GRMZM2G099696 or ts2 or GRMZM2G099696 or GRMZM2G464885 or GRMZM2G099696 or GRMZM2G152981 or GRMZM2G099696 or GRMZM2G152975 or GRMZM2G099696 or GRMZM2G115442 or GRMZM2G099696 or adh1 or GRMZM2G099696 or GRMZM2G156739 or GRMZM2G025243 or GRMZM2G059361 or GRMZM2G025243 or GRMZM5G853065 or GRMZM2G025243 or GRMZM2G141256 or GRMZM2G025243 or GRMZM2G128577 or GRMZM2G025243 or GRMZM2G308351 or GRMZM2G025243 or GRMZM2G109743 or GRMZM2G025243 or GRMZM2G053958 or GRMZM2G025243 or GRMZM2G147191 or GRMZM2G025243 or GRMZM2G076981 or GRMZM2G025243 or GRMZM2G006119 or GRMZM2G025243 or GRMZM2G025885 or GRMZM2G025243 or GRMZM2G018037 or GRMZM2G025243 or GRMZM2G041694 or GRMZM2G025243 or sca1 or GRMZM2G025243 or gpm720 or GRMZM2G025243 or GRMZM2G043602 or GRMZM2G025243 or GRMZM2G128146 or GRMZM2G025243 or gl8 or GRMZM2G025243 or fdh1 or GRMZM2G025243 or adh2 or GRMZM2G025243 or GRMZM2G047800 or GRMZM2G025243 or GRMZM2G087323 or GRMZM2G025243 or GRMZM2G149272 or GRMZM2G025243 or GRMZM2G005107 or GRMZM2G025243 or GRMZM2G065171 or GRMZM2G025243 or GRMZM2G108338 or GRMZM2G025243 or GRMZM2G351023 or GRMZM2G025243 or GRMZM2G069523 or GRMZM2G025243 or GRMZM2G003692 or GRMZM2G025243 or GRMZM2G308463 or GRMZM2G025243 or GRMZM2G066840 or GRMZM2G025243 or GRMZM2G154007 or GRMZM2G025243 or GRMZM2G397055 or GRMZM2G025243 or GRMZM2G141799 or GRMZM2G025243 or ts2 or GRMZM2G025243 or GRMZM2G464885 or GRMZM2G025243 or GRMZM2G152981 or GRMZM2G025243 or GRMZM2G152975 or GRMZM2G025243 or GRMZM2G115442 or GRMZM2G025243 or adh1 or GRMZM2G025243 or GRMZM2G156739 or GRMZM2G059361 or GRMZM5G853065 or GRMZM2G059361 or GRMZM2G141256 or GRMZM2G059361 or GRMZM2G128577 or GRMZM2G059361 or GRMZM2G308351 or GRMZM2G059361 or GRMZM2G109743 or GRMZM2G059361 or GRMZM2G053958 or GRMZM2G059361 or GRMZM2G147191 or GRMZM2G059361 or GRMZM2G076981 or GRMZM2G059361 or GRMZM2G006119 or GRMZM2G059361 or GRMZM2G025885 or GRMZM2G059361 or GRMZM2G018037 or GRMZM2G059361 or GRMZM2G041694 or GRMZM2G059361 or sca1 or GRMZM2G059361 or gpm720 or GRMZM2G059361 or GRMZM2G043602 or GRMZM2G059361 or GRMZM2G128146 or GRMZM2G059361 or gl8 or GRMZM2G059361 or fdh1 or GRMZM2G059361 or adh2 or GRMZM2G059361 or GRMZM2G047800 or GRMZM2G059361 or GRMZM2G087323 or GRMZM2G059361 or GRMZM2G149272 or GRMZM2G059361 or GRMZM2G005107 or GRMZM2G059361 or GRMZM2G065171 or GRMZM2G059361 or GRMZM2G108338 or GRMZM2G059361 or GRMZM2G351023 or GRMZM2G059361 or GRMZM2G069523 or GRMZM2G059361 or GRMZM2G003692 or GRMZM2G059361 or GRMZM2G308463 or GRMZM2G059361 or GRMZM2G066840 or GRMZM2G059361 or GRMZM2G154007 or GRMZM2G059361 or GRMZM2G397055 or GRMZM2G059361 or GRMZM2G141799 or GRMZM2G059361 or ts2 or GRMZM2G059361 or GRMZM2G464885 or GRMZM2G059361 or GRMZM2G152981 or GRMZM2G059361 or GRMZM2G152975 or GRMZM2G059361 or GRMZM2G115442 or GRMZM2G059361 or adh1 or GRMZM2G059361 or GRMZM2G156739 or GRMZM5G853065 or GRMZM2G141256 or GRMZM5G853065 or GRMZM2G128577 or GRMZM5G853065 or GRMZM2G308351 or GRMZM5G853065 or GRMZM2G109743 or GRMZM5G853065 or GRMZM2G053958 or GRMZM5G853065 or GRMZM2G147191 or GRMZM5G853065 or GRMZM2G076981 or GRMZM5G853065 or GRMZM2G006119 or GRMZM5G853065 or GRMZM2G025885 or GRMZM5G853065 or GRMZM2G018037 or GRMZM5G853065 or GRMZM2G041694 or GRMZM5G853065 or sca1 or GRMZM5G853065 or gpm720 or GRMZM5G853065 or GRMZM2G043602 or GRMZM5G853065 or GRMZM2G128146 or GRMZM5G853065 or gl8 or GRMZM5G853065 or fdh1 or GRMZM5G853065 or adh2 or GRMZM5G853065 or GRMZM2G047800 or GRMZM5G853065 or GRMZM2G087323 or GRMZM5G853065 or GRMZM2G149272 or GRMZM5G853065 or GRMZM2G005107 or GRMZM5G853065 or GRMZM2G065171 or GRMZM5G853065 or GRMZM2G108338 or GRMZM5G853065 or GRMZM2G351023 or GRMZM5G853065 or GRMZM2G069523 or GRMZM5G853065 or GRMZM2G003692 or GRMZM5G853065 or GRMZM2G308463 or GRMZM5G853065 or GRMZM2G066840 or GRMZM5G853065 or GRMZM2G154007 or GRMZM5G853065 or GRMZM2G397055 or GRMZM5G853065 or GRMZM2G141799 or GRMZM5G853065 or ts2 or GRMZM5G853065 or GRMZM2G464885 or GRMZM5G853065 or GRMZM2G152981 or GRMZM5G853065 or GRMZM2G152975 or GRMZM5G853065 or GRMZM2G115442 or GRMZM5G853065 or adh1 or GRMZM5G853065 or GRMZM2G156739 or GRMZM2G141256 or GRMZM2G128577 or GRMZM2G141256 or GRMZM2G308351 or